Cardiolipin Biosynthesis CL(a-15:0/i-15:0/16:0/22:0) (PW535171)

Organism: Mus musculus
Category: Metabolic
Propagated by homology from PW411065

Summary:
Cardiolipin (CL) is an important component of the inner mitochondrial membrane where it constitutes about 20% of the total lipid composition. It is essential for the optimal function of numerous enzymes that are involved in mitochondrial energy metabolism (Wikipedia). Cardiolipin biosynthesis occurs mainly in the mitochondria, but there also exists an alternative synthesis route for CDP-diacylglycerol that takes place in the endoplasmic reticulum. This second route may supplement this pathway. All membrane-localized enzymes are coloured dark green in the image. First, dihydroxyacetone phosphate (or glycerone phosphate) from glycolysis is used by the cytosolic enzyme glycerol-3-phosphate dehydrogenase [NAD(+)] to synthesize sn-glycerol 3-phosphate. Second, the mitochondrial outer membrane enzyme glycerol-3-phosphate acyltransferase esterifies an acyl-group to the sn-1 position of sn-glycerol 3-phosphate to form 1-acyl-sn-glycerol 3-phosphate (lysophosphatidic acid or LPA). Third, the enzyme 1-acyl-sn-glycerol-3-phosphate acyltransferase converts LPA into phosphatidic acid (PA or 1,2-diacyl-sn-glycerol 3-phosphate) by esterifying an acyl-group to the sn-2 position of the glycerol backbone. PA is then transferred to the inner mitochondrial membrane to continue cardiolipin synthesis. Fourth, magnesium-dependent phosphatidate cytidylyltransferase catalyzes the conversion of PA into CDP-diacylglycerol. Fifth, CDP-diacylglycerol--glycerol-3-phosphate 3-phosphatidyltransferase synthesizes phosphatidylglycerophosphate (PGP). Sixth, phosphatidylglycerophosphatase and protein-tyrosine phosphatase dephosphorylates PGP to form phosphatidylglycerol (PG). Last, cardiolipin synthase catalyzes the synthesis of cardiolipin by transferring a phosphatidyl group from a second CDP-diacylglycerol to PG. It requires a divalent metal cation cofactor.

Proteins:
Glycerol-3-phosphate dehydrogenase [NAD(+)], cytoplasmic (Gpd1, P13707); Glycerol-3-phosphate dehydrogenase [NAD(+)], cytoplasmic (Gpd1, Q5DTS5); 1-Acyl-sn-glycerol-3-phosphate acyltransferase epsilon (Agpat5, Q9D1E8); 1-acyl-sn-glycerol-3-phosphate acyltransferase epsilon (Agpat5, Q8CGN6); Phosphatidate cytidylyltransferase 2 (Cds2, Q99L43); Phosphatidate cytidylyltransferase 2 (Cds2, Q6NSU1); CDP-diacylglycerol--glycerol-3-phosphate 3-phosphatidyltransferase, mitochondrial (Pgs1, Q8BHF7); CDP-diacylglycerol--glycerol-3-phosphate 3-phosphatidyltransferase, mitochondrial (Pgs1, Q8R4R7); Phosphatidylglycerophosphatase and protein-tyrosine phosphatase 1 (Ptpmt1, Q66GT5); Phosphatidylglycerophosphatase and protein-tyrosine phosphatase 1 (Ptpmt1, Q9D622); Glycerol-3-phosphate acyltransferase; Cardiolipin synthase

Genes in the diagram:
Gpam, Crls1

Metabolites:
Anteisopentadecanoyl-CoA; CDP-DG(16:0/22:0); CDP-DG(a-15:0/i-15:0); Coenzyme A; Cytidine monophosphate; Cytidine triphosphate; Dihydroxyacetone phosphate; Glycerol 3-phosphate; Hydrogen Ion; Isopentadecanoyl-CoA; NAD; NADH; PG(16:0/16:0); Phosphate; Pyrophosphate; Water

Reactions among these elements:
1. Dihydroxyacetone phosphate + NADH => Glycerol 3-phosphate + NAD; catalyst: Glycerol-3-phosphate dehydrogenase [NAD(+)], cytoplasmic (Gpd1)